One subsystem of Path2Models BMID000000141729, a genome-scale metabolic model of Lactobacillus sanfranciscensis (strain TMW 1.1304): 10 reactions and 17 genes.
The model assigns no subsystems; reactions are grouped by the KEGG pathway of their KEGG reaction, so a group may be only a fragment of its pathway. Arrows are two-way because the pipeline did not curate directions.

- 3-phospho-D-glycerate ⇌ 2-phospho-D-glycerate in the intracellular. 2-Phospho-D-glycerate 2,3-phosphomutase (EC 5.4.2.1, 5.4.2.4), encoded by LSA_02550 or LSA_03250 or LSA_03840 or LSA_04440 or LSA_09960 or LSA_12380 or MetaCyc_GIWZ_394_MONOMER or MetaCyc_GIWZ_473_MONOMER.
- H(+) + 3-phospho-D-glycerate + ADP ⇌ D-glycerate + ATP in the intracellular. ATP:(R)-glycerate 3-phosphotransferase (EC 2.7.1.31), encoded by LSA_12900 or MetaCyc_GIWZ_1369_MONOMER.
- ATP + L-aspartate(1-) ⇌ 4-phosphonato-L-aspartic acid(2-) + ADP in the intracellular. ATP:L-aspartate 4-phosphotransferase (EC 2.7.2.4), encoded by LSA_00430 or MetaCyc_GIWZ_47_MONOMER.
- H(+) + 4-phosphonato-L-aspartic acid(2-) + NADPH ⇌ L-aspartate 4-semialdehyde + NADP(+) + phosphate in the intracellular. L-Aspartate-4-semialdehyde:NADP+ oxidoreductase (phosphorylating) (EC 1.2.1.11), encoded by LSA_00490 or MetaCyc_GIWZ_53_MONOMER.
- H(+) + L-aspartate 4-semialdehyde + NADPH ⇌ L-homoserine zwitterion + NADP(+) in the intracellular. L-homoserine:NADP+ oxidoreductase (EC 1.1.1.3), no gene assigned.
- homocysteine zwitterion + betaine ⇌ N,N-dimethylglycine zwitterion + L-methionine zwitterion in the intracellular. Trimethylaminoacetate:L-homosysteine S-methyltransferase (EC 2.1.1.5), encoded by LSA_04660.
- NH4(+) + dihydrolipoylprotein + (6R)-5,10-methylenetetrahydrofolate ⇌ (6S)-5,6,7,8-tetrahydrofolate + S(8)-aminomethyldihydrolipoylprotein in the intracellular. S-aminomethyldihydrolipoylprotein:(6S)-tetrahydrofolate aminomethyltransferase (ammonia-forming) (EC 2.1.2.10), encoded by LSA_09480.
- (6R)-5,10-methylenetetrahydrofolate + H2O + glycine ⇌ L-serine + (6S)-5,6,7,8-tetrahydrofolate in the intracellular. 5,10-Methylenetetrahydrofolate:glycine hydroxymethyltransferase (EC 2.1.2.1), encoded by LSA_09480 or MetaCyc_GIWZ_993_MONOMER.
- L-serine + glyoxylate ⇌ glycine + 3-hydroxypyruvate in the intracellular. L-Serine:glyoxylate aminotransferase (EC 2.6.1.45), encoded by LSA_09480.
- NH4(+) + pyruvate ⇌ L-serine in the intracellular. L-serine ammonia-lyase (EC 4.2.1.13, 4.3.1.15, 4.3.1.17, 4.3.1.19), no gene assigned.

Subsystem: Glycine, serine and threonine metabolism